One subsystem of Nostoc-punctiforme (paromita98/RECONSTRUCTION-OF-GENOME-SCALE-METABOLIC-MODEL), a genome-scale metabolic model of Nostoc punctiforme: 12 reactions and 2 genes.

1. L-Tryptophan:2-oxoglutarate aminotransferase, EC 2.6.1.1, 2.6.1.57, 2.6.1.27
   2-Oxoglutarate + L-Tryptophan ⇌ L-Glutamate + Indolepyruvate  (cytosol)
   Genes: NC_010628_1_241149_239992

2. 5-Hydroxy-L-tryptophan:2-oxoglutarate aminotransferase, EC 2.6.1.1, 2.6.1.57, 2.6.1.27
   2-Oxoglutarate + 5-Hydroxy-L-tryptophan ⇌ L-Glutamate + 5-Hydroxyindolepyruvate  (cytosol)
   Genes: NC_010628_1_241149_239992

3. Indolelactate:NAD+ oxidoreductase, EC 1.1.1.110, 1.1.1.222
   NAD + Indolelactate ⇌ H+ + NADH + Indolepyruvate  (cytosol)
   Genes: NC_010628_1_3142338_3143318

4. Phenyllactate:NAD+ oxidoreductase, EC 1.1.1.110, 1.1.1.222
   NAD + PLCT ⇌ H+ + NADH + Phenylpyruvate  (cytosol)
   Genes: NC_010628_1_3142338_3143318

5. Phenyllactate:NADP+ oxidoreductase, EC 1.1.1.110, 1.1.1.222
   NADP + PLCT ⇌ H+ + NADPH + Phenylpyruvate  (cytosol)
   Genes: NC_010628_1_3142338_3143318

6. 4-hydroxyphenyllactate:NAD+ oxidoreductase, EC 1.1.1.110, 1.1.1.222
   NAD + HPL ⇌ H+ + NADH + p-hydroxyphenylpyruvate  (cytosol)
   Genes: NC_010628_1_3142338_3143318

7. (R)-3-(4-hydroxyphenyl)lactate:NAD+ 2-oxidoreductase, EC 1.1.1.110, 1.1.1.222
   NAD + (R)-3-(4-Hydroxyphenyl)lactate ⇌ H+ + NADH + p-hydroxyphenylpyruvate  (cytosol)
   Genes: NC_010628_1_3142338_3143318

8. 4-Hydroxyphenyllactate:NADP+ oxidoreductase, EC 1.1.1.110, 1.1.1.222
   NADP + HPL ⇌ H+ + NADPH + p-hydroxyphenylpyruvate  (cytosol)
   Genes: NC_010628_1_3142338_3143318

9. (R)-3-(4-hydroxyphenyl)lactate:NADP+ 2-oxidoreductase, EC 1.1.1.110, 1.1.1.222
   NADP + (R)-3-(4-Hydroxyphenyl)lactate ⇌ H+ + NADPH + p-hydroxyphenylpyruvate  (cytosol)
   Genes: NC_010628_1_3142338_3143318

10. (E)-cinnamoyl-CoA:(R)-phenyllactate CoA-transferase, EC 2.8.3.17
   H+ + PLCT + Cinnamoyl-CoA → (E)-Cinnamate + (R)-Phenyllactyl-CoA  (cytosol)

11. 3-(aryl)acryloyl-CoA:(R)-3-(aryl)lactate CoA-transferase, EC 2.8.3.17
   Indolelactate + (E)-3-(indol-3-yl)acryloyl-CoA ⇌ (R)-3-(indol-3-yl)lactoyl-CoA + (2E)-3-(1H-indol-3-yl)prop-2-enoate  (cytosol)

12. 3-(aryl)acryloyl-CoA:(R)-3-(aryl)lactate CoA-transferase, EC 2.8.3.17
   4-Coumaroyl-CoA + (R)-3-(4-Hydroxyphenyl)lactate ⇌ 4-Coumarate + (2R)-2-hydroxy-3-(4-hydroxyphenyl)propanoyl-CoA  (cytosol)

Genes: NC_010628_1_241149_239992, NC_010628_1_3142338_3143318

Subsystem: PWY-8017-2